Path2Models BMID000000142550: Amino sugar and nucleotide sugar metabolism
Organism: Lactobacillus rhamnosus ATCC 8530
29 reactions and 45 genes.
The model assigns no subsystems; reactions are grouped by the KEGG pathway of their KEGG reaction, so a group may be only a fragment of its pathway. Arrows are two-way because the pipeline did not curate directions.

1. UDP-glucose 4-epimerase (MNXR55998_i), EC 5.1.3.2
   UDP-D-glucose(2-) ⇌ UDP-alpha-D-galactose  (intracellular)
   Genes: LRHK_2001 or LRHK_644

2. UDP-glucose:alpha-D-galactose-1-phosphate uridylyltransferase (MNXR56013_i), EC 2.7.7.12
   alpha-D-galactose 1-phosphate(2-) + UDP-D-glucose(2-) ⇌ alpha-D-glucose 1-phosphate(2-) + UDP-alpha-D-galactose  (intracellular)
   Genes: LRHK_645

3. alpha-D-Glucose 1-phosphate 1,6-phosphomutase (MNXR34277_i), EC 5.4.2.10, 5.4.2.2, 5.4.2.5, 5.4.2.6, 5.4.2.8
   alpha-D-glucose 6-phosphate(2-) ⇌ alpha-D-glucose 1-phosphate(2-)  (intracellular)
   Genes: LRHK_948

4. UTP:alpha-D-glucose-1-phosphate uridylyltransferase (MNXR37123_i), EC 2.7.7.9
   H(+) + diphosphate(3-) + UDP-D-glucose(2-) ⇌ H(+) + UTP (3-) + alpha-D-glucose 1-phosphate(2-)  (intracellular)
   Genes: LRHK_1097

5. ATP:alpha-D-glucose-1-phosphate adenylyltransferase (MNXR33815_i), EC 2.7.7.27
   H(+) + ATP + alpha-D-glucose 1-phosphate(2-) ⇌ diphosphate(3-) + ADP-D-glucose  (intracellular)
   Genes: LRHK_2022 or LRHK_2023

6. UTP:N-acetyl-alpha-D-glucosamine-1-phosphate uridylyltransferase (MNXR5200_i), EC 2.7.7.23
   H(+) + diphosphate(3-) + UDP-N-acetyl-alpha-D-glucosamine(2-) ⇌ H(+) + UTP (3-) + N-acetyl-alpha-D-glucosamine 1-phosphate(2-)  (intracellular)
   Genes: LRHK_2674

7. Acetyl-CoA:D-glucosamine-1-phosphate N-acetyltransferase (MNXR2417_i), EC 2.3.1.157
   H(+) + CoA + N-acetyl-alpha-D-glucosamine 1-phosphate(2-) ⇌ acetyl-CoA(4-) + alpha-D-glucosamine 1-phosphate(1-)  (intracellular)
   Genes: LRHK_2674

8. acetyl-CoA:D-glucosamine-6-phosphate N-acetyltransferase (MNXR375_i), EC 2.3.1.4
   H(+) + CoA + N-acetyl-D-glucosamine 6-phosphate ⇌ acetyl-CoA(4-) + 2-ammonio-2-deoxy-D-glucopyranose 6-phosphate(1-)  (intracellular)
   Genes: LRHK_1838 or LRHK_336

9. L-glutamine:D-fructose-6-phosphate isomerase (deaminating) (MNXR37162_i), EC 2.6.1.16
   L-glutamine zwitterion + beta-D-fructofuranose 6-phosphate(2-) ⇌ 2-ammonio-2-deoxy-D-glucopyranose 6-phosphate(1-) + L-glutamate  (intracellular)
   Genes: LRHK_1021 or LRHK_2704 or LRHK_2996

10. D-glucosamine-6-phosphate aminohydrolase (ketol isomerizing) (MNXR37125_i), EC 3.5.99.6
   H2O + 2-ammonio-2-deoxy-D-glucopyranose 6-phosphate(1-) ⇌ NH4(+) + beta-D-fructofuranose 6-phosphate(2-)  (intracellular)
   Genes: LRHK_2996 or LRHK_2704 or LRHK_1021

11. alpha-D-Glucose 6-phosphate ketol-isomerase (MNXR35757_i), EC 5.3.1.9
   beta-D-fructofuranose 6-phosphate(2-) ⇌ alpha-D-glucose 6-phosphate(2-)  (intracellular)
   Genes: LRHK_1129

12. Protein-N(pai)-phosphohistidine:sugar N(pai)-phosphotransferase (MNXR15133_i), EC 2.7.1.69
   2 H(+) + alpha-D-glucose 6-phosphate(2-) + Protein histidine ⇌ D-glucopyranose + Protein N(pi)-phospho-L-histidine  (intracellular)
   Genes: LRHK_2813 or LRHK_2817 or LRHK_455

13. Protein-N(pai)-phosphohistidine:sugar N(pai)-phosphotransferase (MNXR15097_i), EC 2.7.1.69
   2 H(+) + D-mannopyranose 6-phosphate(2-) + Protein histidine ⇌ D-mannopyranose + Protein N(pi)-phospho-L-histidine  (intracellular)
   Genes: LRHK_2807 or LRHK_2808 or LRHK_2809 or LRHK_2881 or LRHK_2882 or LRHK_2883 or LRHK_2940 or LRHK_2941 or LRHK_2942 or LRHK_338 or LRHK_339 or LRHK_340 or LRHK_342 or LRHK_499 or LRHK_500 or LRHK_501 or LRHK_503 or LRHK_82

14. Protein-N(pai)-phosphohistidine:sugar N(pai)-phosphotransferase (MNXR18215_i), EC 2.7.1.69
   2 H(+) + N-acetyl-beta-muramate 6-phosphate + Protein histidine ⇌ N-acetylmuramate + Protein N(pi)-phospho-L-histidine  (intracellular)
   Genes: LRHK_2817 or LRHK_455

15. ATP:D-mannose 6-phosphotransferase (MNXR2949_i), EC 2.7.1.1, 2.7.1.7
   H(+) + D-mannopyranose 6-phosphate(2-) + ADP ⇌ D-mannopyranose + ATP  (intracellular)
   Genes: LRHK_2807 or LRHK_2808 or LRHK_2809 or LRHK_2881 or LRHK_2882 or LRHK_2883 or LRHK_2940 or LRHK_2941 or LRHK_2942 or LRHK_338 or LRHK_339 or LRHK_340 or LRHK_342 or LRHK_499 or LRHK_500 or LRHK_501 or LRHK_503 or LRHK_82

16. ATP:alpha-D-glucose 6-phosphotransferase (MNXR14890_i), EC 2.7.1.1, 2.7.1.2
   H(+) + alpha-D-glucose 6-phosphate(2-) + ADP ⇌ ATP + alpha-D-glucose  (intracellular)
   Genes: LRHK_1675

17. Polyphosphate:D-glucose 6-phosphotransferase (MNXR14977_i), EC 2.7.1.63
   an oligophosphate + alpha-D-glucose ⇌ an oligophosphate + alpha-D-glucose 6-phosphate(2-)  (intracellular)
   Genes: LRHK_1675

18. D-mannose-6-phosphate aldose-ketose-isomerase (MNXR35641_i), EC 5.3.1.8
   beta-D-fructofuranose 6-phosphate(2-) ⇌ D-mannopyranose 6-phosphate(2-)  (intracellular)
   Genes: LRHK_333

19. N-Acetyl-D-glucosamine-6-phosphate amidohydrolase (MNXR542_i), EC 3.5.1.25
   H2O + N-acetyl-D-glucosamine 6-phosphate ⇌ acetate + 2-ammonio-2-deoxy-D-glucopyranose 6-phosphate(1-)  (intracellular)
   Genes: LRHK_1838 or LRHK_336

20. D-Glucosamine 1-phosphate 1,6-phosphomutase (MNXR4183_i), EC 5.4.2.10, 5.4.2.2
   alpha-D-glucosamine 1-phosphate(1-) ⇌ 2-ammonio-2-deoxy-D-glucopyranose 6-phosphate(1-)  (intracellular)
   Genes: LRHK_1020

21. UTP:alpha-D-galactose-1-phosphate uridylyltransferase (MNXR55540_i), EC 2.7.7.10
   H(+) + diphosphate(3-) + UDP-alpha-D-galactose ⇌ H(+) + UTP (3-) + alpha-D-galactose 1-phosphate(2-)  (intracellular)
   Genes: LRHK_645

22. ATP:D-galactose 1-phosphotransferase (MNXR32659_i), EC 2.7.1.6
   H(+) + alpha-D-galactose 1-phosphate(2-) + ADP ⇌ ATP + D-galactopyranose  (intracellular)
   Genes: LRHK_643

23. UDP-N-acetyl-D-glucosamine 2-epimerase (MNXR55977_i), EC 3.2.1.-, 3.2.1.183, 5.1.3.14
   H2O + UDP-N-acetyl-alpha-D-glucosamine(2-) ⇌ H(+) + UDP + N-acetyl-alpha-D-mannosamine  (intracellular)
   Genes: LRHK_1996

24. UDP-N-acetyl-D-glucosamine 2-epimerase (MNXR55976_i), EC 5.1.3.14
   UDP-N-acetyl-alpha-D-glucosamine(2-) ⇌ UDP-N-acetyl-alpha-D-mannosamine  (intracellular)
   Genes: LRHK_1996

25. Phosphoenolpyruvate:UDP-N-acetyl-D-glucosamine 1-carboxyvinyl-transferase (MNXR55980_i), EC 2.5.1.7
   UDP-N-acetyl-alpha-D-glucosamine(2-) + phosphoenolpyruvate ⇌ UDP-N-acetyl-3-O-(1-carboxylatovinyl)-alpha-D-glucosamine + phosphate  (intracellular)
   Genes: LRHK_2654

26. UDP-N-acetylmuramate:NADP+ oxidoreductase (MNXR56251_i), EC 1.1.1.158
   H(+) + NADH(2-) + UDP-N-acetyl-3-O-(1-carboxylatovinyl)-alpha-D-glucosamine ⇌ UDP-N-acetyl-alpha-D-muramate + NAD(+)  (intracellular)
   Genes: LRHK_1004

27. UDP-N-acetylmuramate:NADP+ oxidoreductase (MNXR55988_i), EC 1.1.1.158
   H(+) + UDP-N-acetyl-3-O-(1-carboxylatovinyl)-alpha-D-glucosamine + NADPH ⇌ NADP(+) + UDP-N-acetyl-alpha-D-muramate  (intracellular)
   Genes: LRHK_1004

28. N-Acetyl-D-glucosamine 6-phosphate 2-epimerase (MNXR55038_i), EC 5.1.3.9
   N-acetyl-D-glucosamine 6-phosphate ⇌ N-acetyl-D-mannosamine-6-phosphate  (intracellular)
   Genes: LRHK_2302

29. N-acetylmuramate 6-phosphate hydro-lyase (N-acetyl-D-glucosamine 6-phosphate forming) (MNXR393_i), EC 4.2.1.126
   (R)-lactate + N-acetyl-D-glucosamine 6-phosphate ⇌ N-acetyl-beta-muramate 6-phosphate + H2O  (intracellular)
   Genes: LRHK_130 or LRHK_2879